A KEGG organism pathway
Organism: Tsukamurella sp. PLM1 (Prokaryotes > Bacteria > Actinomycetota > Tsukamurella)
The steps and any description are KEGG's general ones. This genome's genes are matched to them by orthology.

## Reaction sequence 1 (genes listed for only part of it)
1. trans-Cinnamate => cis-3-(3-Carboxyethenyl)-3,5-cyclohexadiene-1,2-diol. trans-Cinnamate + Oxygen + NADH + H+ <=> cis-3-(3-Carboxyethenyl)-3,5-cyclohexadiene-1,2-diol + NAD+ (R06783, EC 1.14.12.19). Catalysed by 3-phenylpropionate/trans-cinnamate dioxygenase ferredoxin reductase component: MTP03_11460, MTP03_31710, hcaD (MTP03_44380).
2. cis-3-(3-Carboxyethenyl)-3,5-cyclohexadiene-1,2-diol => trans-2,3-Dihydroxycinnamate. Reaction R06785. No gene is listed for this step.
3. From the substrate of step 1: trans-Cinnamate => trans-3-Hydroxycinnamate. Reaction R06781. No gene is listed for this step.
4. trans-3-Hydroxycinnamate => trans-2,3-Dihydroxycinnamate. trans-3-Hydroxycinnamate + Oxygen + NADH + H+ <=> trans-2,3-Dihydroxycinnamate + H2O + NAD+ (R06787, EC 1.14.13.127). Catalysed by 3-(3-hydroxy-phenyl)propionate hydroxylase: mhpA_1 (MTP03_16100).
5. trans-2,3-Dihydroxycinnamate => 2-Hydroxy-6-ketononatrienedioate. Reaction R06788. No gene is listed for this step.
6. 2-Hydroxy-6-ketononatrienedioate => 2-Hydroxy-2,4-pentadienoate. Reaction R06789. No gene is listed for this step.
7. 2-Hydroxy-2,4-pentadienoate => 4-Hydroxy-2-oxopentanoate. 2-Hydroxy-2,4-pentadienoate + H2O <=> 4-Hydroxy-2-oxopentanoate (R02601, EC 4.2.1.80). Catalysed by 2-keto-4-pentenoate hydratase: mhpD (MTP03_16090), MTP03_42750.
8. 4-Hydroxy-2-oxopentanoate => Acetaldehyde. Acetaldehyde + Pyruvate <=> 4-Hydroxy-2-oxopentanoate (R00750, EC 4.1.3.39). Catalysed by 4-hydroxy 2-oxovalerate aldolase: MTP03_42760.
9. Acetaldehyde => Acetyl-CoA. Acetaldehyde + CoA + NAD+ <=> Acetyl-CoA + NADH + H+ (R00228, EC 1.2.1.10). Catalysed by acetaldehyde dehydrogenase: mhpF (MTP03_42780).

## Further reactions
- 4-Methylbenzyl alcohol => p-Tolualdehyde. 4-Methylbenzyl alcohol + NAD+ <=> p-Tolualdehyde + NADH + H+ (R05282, EC 1.1.1.90). Catalysed by aryl-alcohol dehydrogenase: MTP03_26670.
- 2-Methylbenzyl alcohol => 2-Methylbenzaldehyde. 2-Methylbenzyl alcohol + NAD+ <=> 2-Methylbenzaldehyde + NADH + H+ (R05348, EC 1.1.1.90). Catalysed by aryl-alcohol dehydrogenase: MTP03_26670.
- 3-Methylbenzyl alcohol => 3-Methylbenzaldehyde. 3-Methylbenzyl alcohol + NAD+ <=> 3-Methylbenzaldehyde + NADH + H+ (R05347, EC 1.1.1.90). Catalysed by aryl-alcohol dehydrogenase: MTP03_26670.
- 2-Oxo-2,3-dihydrofuran-5-acetate => 3-Oxoadipate. 2-Oxo-2,3-dihydrofuran-5-acetate + H2O <=> 3-Oxoadipate (R02991, EC 3.1.1.24). Catalysed by 3-oxoadipate enol-lactonase: MTP03_02150.
- Benzyl alcohol => Benzaldehyde. Benzyl alcohol + NAD+ <=> Benzaldehyde + NADH + H+ (R01763, EC 1.1.1.90). Catalysed by aryl-alcohol dehydrogenase: MTP03_26670.
- 2-Carboxy-2,5-dihydro-5-oxofuran-2-acetate => 2-Oxo-2,3-dihydrofuran-5-acetate. 2-Carboxy-2,5-dihydro-5-oxofuran-2-acetate <=> 2-Oxo-2,3-dihydrofuran-5-acetate + CO2 (R03470, EC 4.1.1.44). Catalysed by 4-carboxymuconolactone decarboxylase: MTP03_06990, pcaC_1 (MTP03_14470), pcaC_2 (MTP03_14550).
- epsilon-Caprolactone => 6-Hydroxyhexanoic acid. epsilon-Caprolactone + H2O <=> 6-Hydroxyhexanoic acid (R03751, EC 3.1.1.83). Catalysed by epsilon-lactone hydrolase: MTP03_13390.
- 3,4-Dihydroxy-9,10-secoandrosta-1,3,5(10)-triene-9,17-dione => 3-Hydroxy-5,9,17-trioxo-4,5:9,10-disecoandrosta-1(10),2-dien-4-oate. 3,4-Dihydroxy-9,10-secoandrosta-1,3,5(10)-triene-9,17-dione + Oxygen <=> 3-Hydroxy-5,9,17-trioxo-4,5:9,10-disecoandrosta-1(10),2-dien-4-oate (R04597, EC 1.13.11.25). Catalysed by 3,4-dihydroxy-9,10-secoandrosta-1,3,5(10)-triene-9,17-dione 4,5-dioxygenase: MTP03_43280.
- 3-Hydroxy-5,9,17-trioxo-4,5:9,10-disecoandrosta-1(10),2-dien-4-oate => 3-[(3aS,4S,7aS)-7a-Methyl-1,5-dioxo-octahydro-1H-inden-4-yl]propanoate. 3-Hydroxy-5,9,17-trioxo-4,5:9,10-disecoandrosta-1(10),2-dien-4-oate + H2O <=> 3-[(3aS,4S,7aS)-7a-Methyl-1,5-dioxo-octahydro-1H-inden-4-yl]propanoate + (2Z,4Z)-2-Hydroxyhexa-2,4-dienoate (R09883, EC 3.7.1.17). Catalysed by 4,5:9,10-diseco-3-hydroxy-5,9,17-trioxoandrosta-1(10),2-diene-4-oate hydrolase: MTP03_43290.
- 2,4-Dichlorophenol => 3,5-Dichlorocatechol. 2,4-Dichlorophenol + Oxygen + NADPH + H+ <=> 3,5-Dichlorocatechol + NADP+ + H2O (R03997, EC 1.14.13.20). Catalysed by 2,4-dichlorophenol 6-monooxygenase: MTP03_45030.
- 4-Chlorophenol => 4-Chlorocatechol. 4-Chlorophenol + Oxygen + NADPH + H+ <=> 4-Chlorocatechol + NADP+ + H2O (R05441, EC 1.14.13.20). Catalysed by 2,4-dichlorophenol 6-monooxygenase: MTP03_45030.
- (4R,7R)-4-Isopropenyl-7-methyl-2-oxo-oxepanone => (3R)-6-Hydroxy-3-isopropenyl-heptanoate. (4R,7R)-4-Isopropenyl-7-methyl-2-oxo-oxepanone + H2O <=> (3R)-6-Hydroxy-3-isopropenyl-heptanoate (R06390, EC 3.1.1.83). Catalysed by epsilon-lactone hydrolase: MTP03_13390.
- 3-(3-Hydroxyphenyl)propanoic acid => 3-(2,3-Dihydroxyphenyl)propanoate. 3-(3-Hydroxyphenyl)propanoic acid + Oxygen + NADH + H+ <=> 3-(2,3-Dihydroxyphenyl)propanoate + H2O + NAD+ (R06786, EC 1.14.13.127). Catalysed by 3-(3-hydroxy-phenyl)propionate hydroxylase: mhpA_1.
- Phenylpropanoate => cis-3-(Carboxy-ethyl)-3,5-cyclo-hexadiene-1,2-diol. Phenylpropanoate + Oxygen + NADH + H+ <=> cis-3-(Carboxy-ethyl)-3,5-cyclo-hexadiene-1,2-diol + NAD+ (R06782, EC 1.14.12.19). Catalysed by 3-phenylpropionate/trans-cinnamate dioxygenase ferredoxin reductase component: MTP03_11460, MTP03_31710, hcaD.
- 1-Hydroxymethylnaphthalene => 1-Naphthaldehyde. 1-Hydroxymethylnaphthalene + NAD+ <=> 1-Naphthaldehyde + NADH + H+ (R06917, EC 1.1.1.1). Catalysed by S-(hydroxymethyl)glutathione dehydrogenase / alcohol dehydrogenase: MTP03_33730.
- (2-Naphthyl)methanol => 2-Naphthaldehyde. (2-Naphthyl)methanol + NAD+ <=> 2-Naphthaldehyde + NADH + H+ (R06927, EC 1.1.1.1). Catalysed by S-(hydroxymethyl)glutathione dehydrogenase / alcohol dehydrogenase: MTP03_33730.

This pathway is Degradation of aromatic compounds - Tsukamurella sp. PLM1.
KEGG pathway tsd01220
Class: Pathway map
